One subsystem of Path2Models BMID000000140422, a genome-scale metabolic model of Frateuria aurantia (strain ATCC 33424 / DSM 6220 / NBRC 3245 / NCIMB 13370): 5 reactions and 3 genes.
The model assigns no subsystems; reactions are grouped by the KEGG pathway of their KEGG reaction, so a group may be only a fragment of its pathway. Arrows are two-way because the pipeline did not curate directions.

1. biphenyl,NADH2:oxygen oxidoreductase (2,3-hydroxylating), EC 1.14.12.18
   H(+) + NADH(2-) + biphenyl + dioxygen <=> (1S,2R)-3-phenylcyclohexa-3,5-diene-1,2-diol + NAD(+)  (intracellular)
   Genes: Fraau_1545 or Fraau_2257
   KEGG R05263

2. biphenyl,NADH:oxygen oxidoreductase (2,3-hydroxylating), EC 1.14.12.18
   H(+) + biphenyl + dioxygen + NADPH <=> (1S,2R)-3-phenylcyclohexa-3,5-diene-1,2-diol + NADP(+)  (intracellular)
   Genes: Fraau_1545 or Fraau_2257
   KEGG R05264

3. R05262, EC 1.14.12.18
   H(+) + dioxygen + NADPH + 4-chlorobiphenyl <=> NADP(+) + (1S,2R)-3-(4-chlorophenyl)cyclohexa-3,5-diene-1,2-diol  (intracellular)
   Genes: Fraau_1545 or Fraau_2257
   KEGG R05262

4. biphenyl,NADH:oxygen oxidoreductase (2,3-hydroxylating), EC 1.14.12.18
   H(+) + NADH(2-) + dioxygen + 4-chlorobiphenyl <=> (1S,2R)-3-(4-chlorophenyl)cyclohexa-3,5-diene-1,2-diol + NAD(+)  (intracellular)
   Genes: Fraau_1545 or Fraau_2257
   KEGG R05261

5. salicylate,NADH:oxygen oxidoreductase (1-hydroxylating, decarboxylating), EC 1.14.13.1
   2 H(+) + NADH(2-) + salicylate + dioxygen <=> CO(2) + catechol + H2O + NAD(+)  (intracellular)
   Genes: Fraau_1111
   KEGG R00818

Subsystem: Dioxin degradation